One subsystem of AGORA2 Myroides odoratimimus CCUG 12901, a genome-scale metabolic model of Myroides odoratimimus CCUG 12901, version 2.01: 8 reactions and 7 genes.
Reactions are grouped by the subsystem they have in other AGORA2 strains.

reaction | equation | compartment | EC | gene rule | PMID
Ferrochelatase, Cytosol | Fe2+ + Protoporphyrin => 2 H+ + Protoheme | cytoplasm | - | HMPREF9714_RS17585 | -
Heme O synthase | Farnesyl diphosphate + H2O + Protoheme => Heme O + Diphosphate | cytoplasm | 2.5.1.- | HMPREF9714_RS03275 | -
glutamate-1-semialdehyde aminotransferase | L-Glutamate 1-semialdehyde <=> 5-Amino-4-oxopentanoate | cytoplasm | 5.4.3.8 | HMPREF9714_RS16245 | -
Porphobilinogen Synthase | 2 5-Amino-4-oxopentanoate => 2 H2O + H+ + Porphobilinogen | cytoplasm | 4.2.1.24 | HMPREF9714_RS17545 | -
Hydroxymethylbilane Synthase | H2O + 4 Porphobilinogen => Hydroxymethylbilane + 4 Ammonium | cytoplasm | 2.5.1.61, 4.3.1.8 | HMPREF9714_RS17570 | -
Uroporphyrinogen Decarboxylase (Uroporphyrinogen Iii) | 4 H+ + Uroporphyrinogen III => 4 CO2 + Coproporphyrinogen III | cytoplasm | 4.1.1.37 | HMPREF9714_RS17560 | -
Coproporphyrinogen Oxidase (O2 Required) | Coproporphyrinogen III + 2 H+ + O2 => 2 CO2 + 2 H2O + Protoporphyrinogen IX | cytoplasm | 1.3.3.3 | HMPREF9714_RS17550 | -
uroporphyrinogen decarboxylase (uroporphyrinogen I) | UroporphyrinogenI + 4 H+ => 4 CO2 + Coproporphyrinogen I | cytoplasm | 4.1.1.37 | HMPREF9714_RS17560 | -

Subsystem: Heme synthesis